Nicotinate and nicotinamide metabolism in Corynebacterium singulare
Subsystem of KBase model GCF_000833575.1, a genome-scale metabolic model of Corynebacterium singulare. It holds 10 reactions and 6 genes.
The model file names no subsystems; reactions are grouped by the subsystem or pathway that their identifiers have in BiGG, VMH, KEGG or MetaCyc, so a group may be only a fragment of its pathway.

reaction | equation | compartment | EC | gene rule | PMID
Nicotinamide ribonucleotide phosphohydrolase | H2O + Nicotinamide ribonucleotide → Phosphate + N-Ribosylnicotinamide | cytosol | 3.1.3.5 | CSING_RS07515 | -
Nicotinamide amidohydrolase | H2O + Nicotinamide → NH3 + Niacin | cytosol | 3.5.1.19, 3.5.1.4 | CSING_RS09060 | -
Nicotinate D-ribonucleotide:diphosphate phosphoribosyltransferase | PPi + Nicotinate ribonucleotide ⇌ PRPP + Niacin | cytosol | 2.4.2.11 | CSING_RS10585 | -
Nicotinate-nucleotide:pyrophosphate phosphoribosyltransferase (carboxylating) | H+ + PRPP + Quinolinate → CO2 + PPi + Nicotinate ribonucleotide | cytosol | 2.4.2.19 | - | -
Nicotinate D-ribonucleotide phosphohydrolase | H2O + Nicotinate ribonucleotide → Phosphate + Nicotinate D-ribonucleoside | cytosol | 3.1.3.5 | CSING_RS07515 | -
ATP:nicotinamide-nucleotide adenylyltransferase | ATP + Nicotinate ribonucleotide ⇌ PPi + Deamido-NAD | cytosol | 2.7.7.1, 2.7.7.18 | CSING_RS10035 | -
deamido-NAD+:ammonia ligase (AMP-forming) | ATP + NH3 + Deamido-NAD → NAD + PPi + AMP + 2 H+ | cytosol | 6.3.1.5, 6.3.5.1 | CSING_RS10645 | -
ATP:NAD+ 2'-phosphotransferase | ATP + NAD ⇌ NADP + ADP + H+ | cytosol | 2.7.1.23 | CSING_RS07120 | -
L-aspartate:oxygen oxidoreductase | O2 + L-Aspartate → H2O2 + H+ + Iminoaspartate | cytosol | 1.4.3.16 | - | -
glycerone phosphate:iminosuccinate alkyltransferase (cyclizing) | Glycerone-phosphate + Iminoaspartate → 2 H2O + Phosphate + Quinolinate | cytosol | 2.5.1.72 | - | -

Genes: CSING_RS07515, CSING_RS09060, CSING_RS10035, CSING_RS10585, CSING_RS07120, CSING_RS10645